Tyrosine metabolism in Subdoligranulum variabile DSM 15176
Subsystem of Subdoligranulum (TobyL98/RP2_gutFBA), a genome-scale metabolic model of Subdoligranulum variabile DSM 15176. It holds 4 reactions and 6 genes.

- NAD+ + L-Arogenate ⇌ CO2 + NADH + L-tyrosine in the cytosol. Arogenate dehydrogenase (NAD+), encoded by 411471.5.peg.2642 or 411471.5.peg.3381.
- 2-Oxoglutarate + L-tyrosine ⇌ L-glutamate(1-) + 3-(4-hydroxyphenyl)pyruvate in the cytosol. tyrosine transaminase (EC 2.6.1.1, 2.6.1.5, 2.6.1.57), encoded by 411471.5.peg.2707 or 411471.5.peg.322 or 411471.5.peg.3445 or 411471.5.peg.5771.
- NAD+ + Prephenate → CO2 + NADH + 3-(4-hydroxyphenyl)pyruvate in the cytosol. prephenate dehydrogenase (EC 1.3.1.12), encoded by 411471.5.peg.2642 or 411471.5.peg.3381.
- NADP+ + Prephenate → NADPH + CO2 + 3-(4-hydroxyphenyl)pyruvate in the cytosol. PrephenateNADP+ oxidoreductase(decarboxylating) (EC 1.3.1.13), encoded by 411471.5.peg.2642 or 411471.5.peg.3381.